AGORA2 Actinobacillus pleuropneumoniae serovar 3 str JL03: Pentose and glucuronate interconversions
Organism: Actinobacillus pleuropneumoniae serovar 3 str JL03
15 reactions and 20 genes.

reaction | equation | compartment | EC | gene rule | PMID
A5PISO: arabinose-5-phosphate isomerase | D-ribulose 5-phosphate(2-) <=> D-Arabinose 5-phosphate | cytosol | 5.3.1.13 | APJL_RS02025 | -
ARAI: L-arabinose isomerase | L-arabinose <=> L-Ribulose | cytosol | 5.3.1.4 | APJL_RS07085 | -
DDGLK: 2-dehydro-3-deoxygluconokinase | 2-Dehydro-3-deoxy-D-gluconate + ATP => 2-Dehydro-3-deoxy-D-gluconate 6-phosphate + ADP + proton | cytosol | 2.7.1.178, 2.7.1.45 | APJL_RS05090 | -
DRIBI: D ribose aldose ketose isomerase | D-ribose <=> D-ribulose | cytosol | - | APJL_RS04270 | -
GLACOR: L-Galactono-1,4-lactone:oxygen 3-oxidoreductase | L-Galactono-1,4-lactone + O2 <=> L-ascorbate + Hydrogen peroxide + proton | cytosol | - | WP_005602310.1 | -
GLRNTPT: ATP:D-galacturonate 1-phosphotransferase | ATP + D-Galacturonate <=> ADP + D-Galacturonate 1-phosphate | cytosol | - | udk | -
LCARR: lacaldehyde reductase (R-propane-1,2-diol forming) | proton + (R)-lactaldehyde + Nicotinamide adenine dinucleotide - reduced <=> (R)-propane-1,2-diol + Nicotinamide adenine dinucleotide | cytosol | 1.1.1.77 | WP_005602475.1 or APJL_RS08690 | -
PRKIN: ATP:D-ribulose-5-phosphate 1-phosphotransferase | ATP + D-ribulose 5-phosphate(2-) <=> ADP + proton + D-Ribulose 1,5-bisphosphate | cytosol | 2.7.1.19 | APJL_RS00230 | -
RB5PE: L-ribulose-5-phosphate 3-epimerase | L-Ribulose 5-phosphate <=> L-Xylulose 5-phosphate | cytosol | 5.1.3.22, 5.-.-.- | 434271.4.1851_38.peg | -
RBP4E: L-ribulose-phosphate 4-epimerase | L-Ribulose 5-phosphate <=> D-xylulose 5-phosphate(2-) | cytosol | 5.1.3.4 | WP_005605714.1 or APJL_RS08765 | -
UCPDOFAT: UDP-4-deoxy-4-formamido-L-arabinose:undecaprenyl-phosphate 4-deoxy-4-formamido-L-arabinosyltransferase | Uridine 5-diphospho-beta-(4-deoxy-4-formamido-L-arabinose) + Undecaprenyl phosphate <=> Undecaprenyl phosphate alpha-L-Ara4FN + UDP | cytosol | - | APJL_RS03120 | -
UCPGPT: UDP galactose:undecaprenyl-phosphate galactose phosphotransferase | Undecaprenyl phosphate + UDP-D-galactose(2-) <=> alpha-D-Galactosyl-diphosphoundecaprenol + UMP | cytosol | - | APJL_RS07470 | -
XYLI1: xylose isomerase | aldehydo-D-xylose <=> D-xylulose | cytosol | 5.3.1.5 | (APJL_RS09885 or xylA) or (WP_012263111.1 or APJL_RS05680) | -
3DGUR: 3-Dehydro-L-gulonate:NAD+ 2-oxidoreductase | 3-dehydro-L-gulonate + Nicotinamide adenine dinucleotide phosphate <=> (4R,5S)-4,5,6-trihydroxy-2,3-dioxohexanoate + proton + Nicotinamide adenine dinucleotide phosphate - reduced | cytosol | 1.1.1.130 | (APJL_RS08090 or APJL_RS08085) or (APJL_RS08085 or APJL_RS08090) | -
DOGULNR: 2,3 dioxo-L-gulonate reductase | (4R,5S)-4,5,6-trihydroxy-2,3-dioxohexanoate + proton + Nicotinamide adenine dinucleotide - reduced => 3-dehydro-L-gulonate + Nicotinamide adenine dinucleotide | cytosol | 1.1.1.- | (APJL_RS08090 or APJL_RS08085) or (APJL_RS08090 or APJL_RS08085) | -

Genes: APJL_RS08090, APJL_RS08085, APJL_RS02025, APJL_RS07085, APJL_RS05090, APJL_RS04270, WP_005602310.1, udk, WP_005602475.1, APJL_RS08690, APJL_RS00230, 434271.4.1851_38.peg, WP_005605714.1, APJL_RS08765, APJL_RS03120, APJL_RS07470, APJL_RS09885, xylA, WP_012263111.1, APJL_RS05680